AGORA2 Helicobacter pylori Hp H 11: Bile acid metabolism
Organism: Helicobacter pylori Hp H 11
3 reactions and 1 gene.
Reactions are grouped by the subsystem they have in other AGORA2 strains.

reaction | equation | compartment | EC | gene rule | PMID
DHOCEHL: 7alpha,12alpha-dihydroxy-3-oxochol-4-enoate hydro-lyase | 7alpha,12alpha-Dihydroxy-3-oxochol-4-enoate <-> H2O + 12alpha-Hydroxy-3-oxochola-4,6-dienoate | cytoplasm | - | WP_000955659.1 | -
GDCABSHepp: Glycodeoxycholate hydrolysis by bile salt hydrolase (EC 3.5.1.24), periplasmatic | Glycodeoxycholic Acid + H2O -> deoxycholic acid + Glycine + H+ | periplasm | - | - | -
TDCABSHepp: Taurodeoxycholate hydrolysis by bile salt hydrolase (EC 3.5.1.24), periplasmatic | H2O + Taurodeoxycholic acid -> deoxycholic acid + Taurine | periplasm | - | - | -